Lactobacillus plantarum strain FlyG10.1.9 (Tjmoutinho/Lactobacillus): Retinol metabolism
Organism: Lactiplantibacillus plantarum
4 reactions and 6 genes.
The model file names no subsystems; reactions are grouped by the subsystem or pathway that their identifiers have in BiGG, VMH, KEGG or MetaCyc, so a group may be only a fragment of its pathway.

1. Palmitoyl-CoA:retinol O-acyltransferase, EC 2.3.1.76
   Palmitoyl-CoA + Retinol <-> CoA + Retinol palmitate  (cytosol)
   Genes: 1590_._616_._peg_._3315

2. Acyl-CoA:retinol O-acyltransferase, EC 2.3.1.76
   Retinol + Acyl-CoA <-> CoA + H+ + Retinyl ester  (cytosol)
   Genes: 1590_._616_._peg_._3315

3. Retinol:NAD+ oxidoreductase, EC 1.1.1.1, 1.1.1.105
   NAD + Retinol <-> NADH + H+ + Retinal  (cytosol)
   Genes: 1590_._616_._peg_._1445 or 1590_._616_._peg_._1767 or 1590_._616_._peg_._2488 or 1590_._616_._peg_._3113 or 1590_._616_._peg_._99

4. Palmitoyl-CoA:retinol O-acyltransferase, EC 2.3.1.76
   Palmitoyl-CoA + 11-cis-Retinol <-> CoA + 11-cis-Retinyl palmitate  (cytosol)
   Genes: 1590_._616_._peg_._3315